One subsystem of AGORA2 Klebsiella pneumoniae VAKPC309, a genome-scale metabolic model of Klebsiella pneumoniae VAKPC309, version 2.01: 13 reactions and 12 genes.
Reactions are grouped by the subsystem they have in other AGORA2 strains.

1. ATP:Pantothenate 4-Phosphotransferase, EC 2.7.1.33
   ATP + pantetheine <-> ADP + proton + Pantetheine 4-phosphate  (cytoplasm)
   Genes: 1284832.3.5313_7.peg
   MetaNetX MNXR5843

2. Phosphopantetheine Adenylyltransferase (Ec 2.7.7.3)
   ATP + proton + Pantetheine 4-phosphate -> Dephospho-CoA + Diphosphate  (cytoplasm)
   Genes: 1284832.3.5094_15.peg
   MetaNetX MNXR4514

3. Dephospho Coenzyme A Kinase, EC 2.7.1.24
   ATP + Dephospho-CoA -> ADP + Coenzyme A + proton  (cytoplasm)
   Genes: 1284832.3.229_12.peg
   Rhea 18248; KEGG R00130; MetaNetX MNXR97762

4. 2 dehydropantoate formaldehyde lyase 3 methyl 2 oxobutanoate forming
   2-Dehydropantoate <-> 3-methyl-2-oxobutanoate + formaldehyde  (cytoplasm)
   Genes: HK50_RS18455
   MetaNetX MNXR7147

5. 3-methyl-2-oxobutanoate hydroxymethyltransferase, EC 2.1.2.11
   3-methyl-2-oxobutanoate + Water + 5,10-Methylenetetrahydrofolate -> 2-Dehydropantoate + 5,6,7,8-Tetrahydrofolate  (cytoplasm)
   Genes: 1284832.3.1785.peg
   MetaNetX MNXR3626

6. 2-dehydropantoate 2-reductase, EC 1.1.1.169
   2-Dehydropantoate + proton + Nicotinamide adenine dinucleotide phosphate - reduced -> Nicotinamide adenine dinucleotide phosphate + (R)-Pantoate  (cytoplasm)
   Genes: 1284832.3.4170.peg or 1284832.3.519.peg

7. pantothenate synthase, EC 6.3.2.1
   beta-alanine + ATP + (R)-Pantoate -> AMP + proton + (R)-Pantothenate + Diphosphate  (cytoplasm)
   Genes: 1284832.3.1786.peg
   MetaNetX MNXR4088

8. Pantothenate Kinase, EC 2.7.1.33
   ATP + (R)-Pantothenate -> D-4-Phosphopantothenate + ADP + proton  (cytoplasm)
   Genes: 1284832.3.5313_7.peg
   Rhea 16376; KEGG R03018; MetaNetX MNXR103050

9. Phosphopantothenate-Cysteine Ligase, EC 6.3.2.-, 6.3.2.5
   D-4-Phosphopantothenate + ATP + L-cysteine -> N-((R)-4-Phosphopantothenoyl)-L-cysteine + AMP + proton + Diphosphate  (cytoplasm)
   Genes: HK50_RS01170
   Rhea 25159; KEGG R04230; MetaNetX MNXR103120

10. Phosphopantothenoylcysteine Decarboxylase, EC 4.1.1.36
   N-((R)-4-Phosphopantothenoyl)-L-cysteine + proton -> Carbon dioxide + Pantetheine 4-phosphate  (cytoplasm)
   Genes: 1284832.3.5099.peg
   Rhea 16796; KEGG R03269; MetaNetX MNXR103098

11. (R)-4-Phosphopantothenate:L-Cysteine Ligase Ec:6.3.2.5
   D-4-Phosphopantothenate + CTP + L-cysteine -> N-((R)-4-Phosphopantothenoyl)-L-cysteine + CMP + proton + Diphosphate  (cytoplasm)
   Genes: 1284832.3.5099.peg
   MetaNetX MNXR4400

12. acyl-carrier protein synthase, EC 2.7.8.7
   apoprotein + Coenzyme A -> acyl carrier protein + proton + adenosine 3,5-bismonophosphate(4-)  (cytoplasm)
   Genes: HK50_RS14005
   MetaNetX MNXR81542

13. [acyl-carrier-protein] phosphodiesterase, EC 3.1.4.14
   acyl carrier protein + Water -> apoprotein + proton + Pantetheine 4-phosphate  (cytoplasm)
   Genes: HK50_RS24100
   MetaNetX MNXR81549

Genes: HK50_RS18455, HK50_RS14005, HK50_RS24100, 1284832.3.229_12.peg, 1284832.3.4170.peg, 1284832.3.519.peg, 1284832.3.1785.peg, 1284832.3.1786.peg, 1284832.3.5313_7.peg, 1284832.3.5099.peg, HK50_RS01170, 1284832.3.5094_15.peg

Subsystem: CoA synthesis